The Consensus Genome-Scale Metabolic Model of Yeast (SysBioChalmers/overflow): Glycosylphosphatidylinositol (gpi)-anchor biosynthesis
Organism: Saccharomyces cerevisiae S288C
20 reactions and 16 genes.

1. acylation of GPI inositol at 2 position, GPI-anchor assembly, step 3 (r_0137), EC 2.3.-.-
   3.23861 prot_P47026 [cytoplasm] + 6-(alpha-D-glucosaminyl)-1-phosphatidyl-1D-myo-inositol [endoplasmic reticulum] + palmitoyl-CoA [endoplasmic reticulum] => 6-(alpha-D-glucosaminyl)-O-acyl-1-phosphatidyl-1D-myo-inositol [endoplasmic reticulum] + CoA [endoplasmic reticulum]
   Genes: GWT1
   Evidence: PMID 12714589

2. acylation of GPI inositol at 2 position, GPI-anchor assembly, step 3 (reversible) (r_0137_REV), EC 2.3.-.-
   5.26716 prot_P47026 [cytoplasm] + 6-(alpha-D-glucosaminyl)-O-acyl-1-phosphatidyl-1D-myo-inositol [endoplasmic reticulum] + CoA [endoplasmic reticulum] => 6-(alpha-D-glucosaminyl)-1-phosphatidyl-1D-myo-inositol [endoplasmic reticulum] + palmitoyl-CoA [endoplasmic reticulum]
   Genes: GWT1
   Evidence: PMID 12714589

3. GPI-anchor assembly, step 2 (reversible) (r_0518_REV), EC 3.5.1.89
   60.0909 prot_P23797 [cytoplasm] + 6-(alpha-D-glucosaminyl)-1-phosphatidyl-1D-myo-inositol [endoplasmic reticulum] + acetate [endoplasmic reticulum] + H+ [endoplasmic reticulum] => 6-(N-acetyl-alpha-D-glucosaminyl)-1-phosphatidyl-1D-myo-inositol [endoplasmic reticulum] + H2O [endoplasmic reticulum]
   Genes: GPI12
   Evidence: PMID 10085243
   Note: alternative MetaNetX ID MNXR95258 (PR #220) | KEGG ID curated (PR #220)

4. GPI-anchor assembly, step 2 (r_0518), EC 3.5.1.89
   149.735 prot_P23797 [cytoplasm] + 6-(N-acetyl-alpha-D-glucosaminyl)-1-phosphatidyl-1D-myo-inositol [endoplasmic reticulum] + H2O [endoplasmic reticulum] => 6-(alpha-D-glucosaminyl)-1-phosphatidyl-1D-myo-inositol [endoplasmic reticulum] + acetate [endoplasmic reticulum] + H+ [endoplasmic reticulum]
   Genes: GPI12
   Evidence: PMID 10085243
   Note: alternative MetaNetX ID MNXR95258 (PR #220) | KEGG ID curated (PR #220)

5. GPI-anchor assembly, step 5 (r_0519), EC 2.4.1.-
   1.07416 prot_P25580 [cytoplasm] + 1.05719 prot_P47088 [cytoplasm] + 6-(alpha-D-glucosaminyl)-O-acyl-1-phosphatidyl-1D-myo-inositol [endoplasmic reticulum] + dolichyl D-mannosyl phosphate [endoplasmic reticulum] => 6-O-[alpha-D-mannosyl-(1->4)-alpha-D-glucosaminyl]-O-acyl-1-phosphatidyl-1D-myo-inositol [endoplasmic reticulum] + dolichyl phosphate [endoplasmic reticulum]
   Genes: PBN1 and GPI14
   Evidence: PMID 11102867

6. GPI-anchor assembly, step 5 (reversible) (r_0519_REV), EC 2.4.1.-
   0.988663 prot_P25580 [cytoplasm] + 0.973046 prot_P47088 [cytoplasm] + 6-O-[alpha-D-mannosyl-(1->4)-alpha-D-glucosaminyl]-O-acyl-1-phosphatidyl-1D-myo-inositol [endoplasmic reticulum] + dolichyl phosphate [endoplasmic reticulum] => 6-(alpha-D-glucosaminyl)-O-acyl-1-phosphatidyl-1D-myo-inositol [endoplasmic reticulum] + dolichyl D-mannosyl phosphate [endoplasmic reticulum]
   Genes: PBN1 and GPI14
   Evidence: PMID 11102867

7. GPI-anchor assembly, step 7 (r_0521), EC 2.4.1.-
   380.078 prot_P38211 [cytoplasm] + 6-O-{2-O-[(2-aminoethyl)phosphoryl]-alpha-D-mannosyl-(1->4)-alpha-D-glucosaminyl}-O-acyl-1-phosphatidyl-1D-myo-inositol [endoplasmic reticulum] + dolichyl D-mannosyl phosphate [endoplasmic reticulum] => 6-O-{alpha-D-mannosyl-(1->6)-2-O-[(2-aminoethyl)phosphoryl]-alpha-D-mannosyl-(1->4)-alpha-D-glucosaminyl}-O-acyl-1-phosphatidyl-1D-myo-inositol [endoplasmic reticulum] + dolichyl phosphate [endoplasmic reticulum]
   Genes: GPI18
   Evidence: PMID 15623507

8. GPI-anchor assembly, step 7 (reversible) (r_0521_REV), EC 2.4.1.-
   374.721 prot_P38211 [cytoplasm] + 6-O-{alpha-D-mannosyl-(1->6)-2-O-[(2-aminoethyl)phosphoryl]-alpha-D-mannosyl-(1->4)-alpha-D-glucosaminyl}-O-acyl-1-phosphatidyl-1D-myo-inositol [endoplasmic reticulum] + dolichyl phosphate [endoplasmic reticulum] => 6-O-{2-O-[(2-aminoethyl)phosphoryl]-alpha-D-mannosyl-(1->4)-alpha-D-glucosaminyl}-O-acyl-1-phosphatidyl-1D-myo-inositol [endoplasmic reticulum] + dolichyl D-mannosyl phosphate [endoplasmic reticulum]
   Genes: GPI18
   Evidence: PMID 15623507

9. GPI-anchor assembly, step 6 (reversible) (r_0520_REV), EC 2.-.-.-
   0.0297459 prot_P36051 [cytoplasm] + 6-O-{2-O-[(2-aminoethyl)phosphoryl]-alpha-D-mannosyl-(1->4)-alpha-D-glucosaminyl}-O-acyl-1-phosphatidyl-1D-myo-inositol [endoplasmic reticulum] => 6-O-[alpha-D-mannosyl-(1->4)-alpha-D-glucosaminyl]-O-acyl-1-phosphatidyl-1D-myo-inositol [endoplasmic reticulum] + phosphatidylethanolamine backbone [endoplasmic reticulum]
   Genes: MCD4
   Evidence: PMID 11102867

10. GPI-anchor assembly, step 6 (r_0520), EC 2.-.-.-
   0.0297459 prot_P36051 [cytoplasm] + 6-O-[alpha-D-mannosyl-(1->4)-alpha-D-glucosaminyl]-O-acyl-1-phosphatidyl-1D-myo-inositol [endoplasmic reticulum] + phosphatidylethanolamine backbone [endoplasmic reticulum] => 6-O-{2-O-[(2-aminoethyl)phosphoryl]-alpha-D-mannosyl-(1->4)-alpha-D-glucosaminyl}-O-acyl-1-phosphatidyl-1D-myo-inositol [endoplasmic reticulum]
   Genes: MCD4
   Evidence: PMID 11102867

11. GPI-anchor assembly, step 9 (r_0523_EXP_1), EC 2.-.-.-
   0.00710965 prot_Q06636 [cytoplasm] + 6-O-{alpha-D-mannosyl-(1->2)-alpha-D-mannosyl-(1->6)-2-O-[(2-aminoethyl)phosphoryl]-alpha-D-mannosyl-(1->4)-alpha-D-glucosaminyl}-O-acyl-1-phosphatidyl-1D-myo-inositol [endoplasmic reticulum] + phosphatidylethanolamine backbone [endoplasmic reticulum] => 6-[6-(2-aminoethylphosphoryl)-alpha-mannosyl-(1->6)-2-(2-aminoethylphosphoryl)-alpha-mannosyl-(1->6)-alpha-2-(2-aminoethylphosphoryl)mannosyl-(1->4)-alpha-glucosaminyl]-O-acyl-1-phosphatidyl-1D-myo-inositol [endoplasmic reticulum] + diglyceride backbone [endoplasmic reticulum]
   Genes: GPI11
   Evidence: PMID 10793139

12. GPI-anchor assembly, step 9 (reversible) (r_0523_REV_EXP_1), EC 2.-.-.-
   0.00710965 prot_Q06636 [cytoplasm] + 6-[6-(2-aminoethylphosphoryl)-alpha-mannosyl-(1->6)-2-(2-aminoethylphosphoryl)-alpha-mannosyl-(1->6)-alpha-2-(2-aminoethylphosphoryl)mannosyl-(1->4)-alpha-glucosaminyl]-O-acyl-1-phosphatidyl-1D-myo-inositol [endoplasmic reticulum] + diglyceride backbone [endoplasmic reticulum] => 6-O-{alpha-D-mannosyl-(1->2)-alpha-D-mannosyl-(1->6)-2-O-[(2-aminoethyl)phosphoryl]-alpha-D-mannosyl-(1->4)-alpha-D-glucosaminyl}-O-acyl-1-phosphatidyl-1D-myo-inositol [endoplasmic reticulum] + phosphatidylethanolamine backbone [endoplasmic reticulum]
   Genes: GPI11
   Evidence: PMID 10793139

13. GPI-anchor assembly, step 8 (reversible) (r_0522_REV), EC 2.4.1.-
   0.284305 prot_P30777 [cytoplasm] + 6-O-{alpha-D-mannosyl-(1->2)-alpha-D-mannosyl-(1->6)-2-O-[(2-aminoethyl)phosphoryl]-alpha-D-mannosyl-(1->4)-alpha-D-glucosaminyl}-O-acyl-1-phosphatidyl-1D-myo-inositol [endoplasmic reticulum] => 6-O-{alpha-D-mannosyl-(1->6)-2-O-[(2-aminoethyl)phosphoryl]-alpha-D-mannosyl-(1->4)-alpha-D-glucosaminyl}-O-acyl-1-phosphatidyl-1D-myo-inositol [endoplasmic reticulum] + dolichyl D-mannosyl phosphate [endoplasmic reticulum]
   Genes: GPI10
   Evidence: PMID 11102867

14. GPI-anchor assembly, step 8 (r_0522), EC 2.4.1.-
   155.383 prot_P30777 [cytoplasm] + 6-O-{alpha-D-mannosyl-(1->6)-2-O-[(2-aminoethyl)phosphoryl]-alpha-D-mannosyl-(1->4)-alpha-D-glucosaminyl}-O-acyl-1-phosphatidyl-1D-myo-inositol [endoplasmic reticulum] + dolichyl D-mannosyl phosphate [endoplasmic reticulum] => 6-O-{alpha-D-mannosyl-(1->2)-alpha-D-mannosyl-(1->6)-2-O-[(2-aminoethyl)phosphoryl]-alpha-D-mannosyl-(1->4)-alpha-D-glucosaminyl}-O-acyl-1-phosphatidyl-1D-myo-inositol [endoplasmic reticulum]
   Genes: GPI10
   Evidence: PMID 11102867

15. GPI-anchor assembly, step 9 (r_0523_EXP_2), EC 2.-.-.-
   0.0325436 prot_Q07830 [cytoplasm] + 6-O-{alpha-D-mannosyl-(1->2)-alpha-D-mannosyl-(1->6)-2-O-[(2-aminoethyl)phosphoryl]-alpha-D-mannosyl-(1->4)-alpha-D-glucosaminyl}-O-acyl-1-phosphatidyl-1D-myo-inositol [endoplasmic reticulum] + phosphatidylethanolamine backbone [endoplasmic reticulum] => 6-[6-(2-aminoethylphosphoryl)-alpha-mannosyl-(1->6)-2-(2-aminoethylphosphoryl)-alpha-mannosyl-(1->6)-alpha-2-(2-aminoethylphosphoryl)mannosyl-(1->4)-alpha-glucosaminyl]-O-acyl-1-phosphatidyl-1D-myo-inositol [endoplasmic reticulum] + diglyceride backbone [endoplasmic reticulum]
   Genes: GPI13
   Evidence: PMID 10793139

16. GPI-anchor assembly, step 9 (reversible) (r_0523_REV_EXP_2), EC 2.-.-.-
   0.0325436 prot_Q07830 [cytoplasm] + 6-[6-(2-aminoethylphosphoryl)-alpha-mannosyl-(1->6)-2-(2-aminoethylphosphoryl)-alpha-mannosyl-(1->6)-alpha-2-(2-aminoethylphosphoryl)mannosyl-(1->4)-alpha-glucosaminyl]-O-acyl-1-phosphatidyl-1D-myo-inositol [endoplasmic reticulum] + diglyceride backbone [endoplasmic reticulum] => 6-O-{alpha-D-mannosyl-(1->2)-alpha-D-mannosyl-(1->6)-2-O-[(2-aminoethyl)phosphoryl]-alpha-D-mannosyl-(1->4)-alpha-D-glucosaminyl}-O-acyl-1-phosphatidyl-1D-myo-inositol [endoplasmic reticulum] + phosphatidylethanolamine backbone [endoplasmic reticulum]
   Genes: GPI13
   Evidence: PMID 10793139

17. GPI mannosyltransferase 4 (EC 2.4.1.-) (GPI mannosyltransferase IV) (GPI-MT-IV) (r_4322)
   127.812 prot_Q04174 [cytoplasm] + dolichyl D-mannosyl phosphate [endoplasmic reticulum] + G00149 [endoplasmic reticulum] => dolichyl phosphate [endoplasmic reticulum] + G00140 [endoplasmic reticulum]
   Genes: SMP3
   Note: added after new annotation (PR #142)

18. GPI mannosyltransferase 4 (EC 2.4.1.-) (GPI mannosyltransferase IV) (GPI-MT-IV) (reversible) (r_4322_REV)
   113.398 prot_Q04174 [cytoplasm] + dolichyl phosphate [endoplasmic reticulum] + G00140 [endoplasmic reticulum] => dolichyl D-mannosyl phosphate [endoplasmic reticulum] + G00149 [endoplasmic reticulum]
   Genes: SMP3
   Note: added after new annotation (PR #142)

19. Phosphatidylinositol N-acetylglucosaminyltransferase subunit GPI19 (GPI-GlcNAc transferase complex subunit GPI19) (GPI-GnT subunit GPI19) (EC 2.4.1.198) (r_4234)
   2.07138 prot_P32363 [cytoplasm] + 1.31688 prot_P46961 [cytoplasm] + 2.84396 prot_P53306 [cytoplasm] + 1.08404 prot_P53961 [cytoplasm] + 0.324965 prot_P62651 [cytoplasm] + 0.650415 prot_Q04082 [cytoplasm] + UDP-N-acetyl-alpha-D-glucosamine [endoplasmic reticulum] + 1-phosphatidyl-1D-myo-inositol [endoplasmic reticulum] => H+ [endoplasmic reticulum] + UDP [endoplasmic reticulum] + G00143 [endoplasmic reticulum]
   Genes: GPI19 and GPI1 and GPI15 and GPI2 and SPT14 and ERI1
   Note: added after new annotation (PR #142)

20. Phosphatidylinositol N-acetylglucosaminyltransferase subunit GPI19 (GPI-GlcNAc transferase complex subunit GPI19) (GPI-GnT subunit GPI19) (EC 2.4.1.198) (reversible) (r_4234_REV)
   1.69037 prot_P32363 [cytoplasm] + 1.07465 prot_P46961 [cytoplasm] + 2.32083 prot_P53306 [cytoplasm] + 0.884636 prot_P53961 [cytoplasm] + 0.26519 prot_P62651 [cytoplasm] + 0.530775 prot_Q04082 [cytoplasm] + H+ [endoplasmic reticulum] + UDP [endoplasmic reticulum] + G00143 [endoplasmic reticulum] => UDP-N-acetyl-alpha-D-glucosamine [endoplasmic reticulum] + 1-phosphatidyl-1D-myo-inositol [endoplasmic reticulum]
   Genes: GPI19 and GPI1 and GPI15 and GPI2 and SPT14 and ERI1
   Note: added after new annotation (PR #142)

Genes: GWT1, GPI12, PBN1, GPI14, MCD4, GPI18, GPI10, GPI11, GPI13, GPI19, GPI1, GPI15, GPI2, SPT14, ERI1, SMP3